One subsystem of Path2Models BMID000000140779, a genome-scale metabolic model of Shewanella halifaxensis (strain HAW-EB4): 11 reactions and 14 genes.
The model assigns no subsystems; reactions are grouped by the KEGG pathway of their KEGG reaction, so a group may be only a fragment of its pathway. Arrows are two-way because the pipeline did not curate directions.

1. 3,4-Dihydroxy-9,10-secoandrosta-1,3,5(10)-triene-9,17-dione:oxygen 4,5-oxidoreductase (decyclizing), EC 1.13.11.25
   H(+) + 3-Hydroxy-5,9,17-trioxo-4,5:9,10-disecoandrosta-1(10),2-dien-4-oate <-> 3,4-dihydroxy-9,10-secoandrosta-1,3,5(10)-triene-9,17-dione + dioxygen  (intracellular)
   Genes: Shal_2124 or MetaCyc_GH1X_2209_MONOMER

2. 3-hydroxy-9,10-secoandrosta-1,3,5(10)-triene-9,17-dione,FMNH2:oxygen oxidoreductase, EC 1.14.14.12
   H(+) + H2O + 3,4-dihydroxy-9,10-secoandrosta-1,3,5(10)-triene-9,17-dione + flavin mononucleotide <-> FMNH2 + dioxygen + 3-hydroxy-9,10-secoandrosta-1,3,5(10)-triene-9,17-dione  (intracellular)
   Genes: Shal_2091 or Shal_2101 or MetaCyc_GH1X_2186_MONOMER

3. R09885
   3-hydroxy-9,10-secoandrosta-1,3,5(10)-triene-9,17-dione <-> 9alpha-hydroxyandrosta-1,4-diene-3,17-dione  (intracellular)

4. androsta-1,4-diene-3,17-dione,NADH:oxygen oxidoreductase (9alpha-hydroxylating), EC 1.14.13.142
   H2O + 9alpha-hydroxyandrosta-1,4-diene-3,17-dione + NAD(+) <-> H(+) + NADH(2-) + androsta-1,4-diene-3,17-dione + dioxygen  (intracellular)
   Genes: Shal_2093 or Shal_2102 or MetaCyc_GH1X_2187_MONOMER

5. androstenedione:acceptor Delta1-oxidoreductase, EC 1.3.99.4
   androstenedione + an oxidized electron acceptor <-> AH2 + androsta-1,4-diene-3,17-dione  (intracellular)
   Genes: Shal_2097 or MetaCyc_GH1X_2182_MONOMER

6. 3-Oxo-5alpha-steroid:(acceptor) delta4-oxidoreductase, EC 1.3.99.5
   5alpha-androstane-3,17-dione + an oxidized electron acceptor <-> androstenedione + AH2  (intracellular)

7. 5-androstene-3,17-dione delta5-delta4-isomerase, EC 5.3.3.1
   androstenedione <-> 5-androstene-3,17-dione  (intracellular)
   Genes: Shal_2145

8. dehydroepiandrosterone:NAD+ oxidoreductase, EC 1.1.1.145, 1.1.1.51
   H(+) + NADH(2-) + 5-androstene-3,17-dione <-> dehydroepiandrosterone + NAD(+)  (intracellular)
   Genes: MetaCyc_GH1X_2917_MONOMER

9. cholest-4-en-3-one,NADH:oxygen oxidoreductase (26-hydroxylating), EC 1.14.13.141
   H2O + 3-oxocholest-4-en-26-ol + NAD(+) <-> H(+) + NADH(2-) + dioxygen + cholest-4-en-3-one  (intracellular)

10. Testosterone:NADP+ 17-oxidoreductase, EC 1.1.1.239, 1.1.1.51, 1.1.1.62, 1.1.1.63, 1.1.1.64
   H(+) + androstenedione + NADPH <-> testosterone + NADP(+)  (intracellular)
   Genes: MetaCyc_GH1X_2917_MONOMER

11. 4,5:9,10-diseco-3-hydroxy-5,9,17-trioxoandrosta-1(10),2-diene-4-oate hydrolase ( (2Z,4Z)-2-hydroxyhexa-2,4-dienoate-forming), EC 3.7.1.17
   H2O + 3-Hydroxy-5,9,17-trioxo-4,5:9,10-disecoandrosta-1(10),2-dien-4-oate <-> H(+) + 2-Hydroxy-cis-hex-2,4-dienoate + 9,17-dioxo-1,2,3,4,10,19-hexanorandrostan-5-oate  (intracellular)
   Genes: Shal_2118 or MetaCyc_GH1X_2203_MONOMER

Subsystem: Steroid degradation